KBase model GCF_001447335.1: Thiamine metabolism
Organism: Aeromonas schubertii
5 reactions and 3 genes.
The model file names no subsystems; reactions are grouped by the subsystem or pathway that their identifiers have in BiGG, VMH, KEGG or MetaCyc, so a group may be only a fragment of its pathway.

- ATP + Toxopyrimidine <-> ADP + H+ + 4-Amino-5-phosphomethyl-2-methylpyrimidine in the cytosol. ATP:4-amino-5-hydroxymethyl-2-methylpyrimidine 5-phosphotransferase (EC 2.7.1.49), encoded by WL1483_RS19360.
- ATP + H+ + 4-Amino-5-phosphomethyl-2-methylpyrimidine <-> ADP + 4-Amino-2-methyl-5-diphosphomethylpyrimidine in the cytosol. ATP:4-amino-2-methyl-5-phosphomethylpyrimidine phosphotransferase (EC 2.7.4.7), encoded by WL1483_RS19360.
- 4-Methyl-5--2-phosphoethyl-thiazole + 4-Amino-2-methyl-5-diphosphomethylpyrimidine <-> PPi + Thiamine phosphate in the cytosol. 2-methyl-4-amino-5-hydroxymethylpyrimidine-diphosphate:4-methyl-5-(2-phosphoethyl)-thiazole 2-methyl-4-aminopyridine-5-methenyltransferase (EC 2.5.1.3), encoded by WL1483_RS19360.
- ATP + H+ + Thiamine phosphate <-> ADP + TPP in the cytosol. ATP:thiamin-phosphate phosphotransferase (EC 2.7.4.16), encoded by WL1483_RS05190.
- Pyruvate + H+ + Glyceraldehyde3-phosphate -> CO2 + 1-deoxy-D-xylulose5-phosphate in the cytosol. 1-Deoxy-D-xylulose-5-phosphate pyruvate-lyase (carboxylating) (EC 2.2.1.7), encoded by WL1483_RS03700.